One subsystem of Model Exported from COBRA Toolbox (hongzhonglu/yeast_GEM_multi_omics_analysis), a genome-scale metabolic model of Saccharomyces cerevisiae S288C: 49 reactions and 23 genes.

- 2 ATP + bicarbonate + H2O + L-glutamine => 2 ADP + carbamoyl phosphate + 2 H+ + L-glutamate + phosphate in the cytoplasm. carbamoyl-phosphate synthase (glutamine-hydrolysing), encoded by URA2 and CPA2 and CPA1.
- carbamoyl phosphate + L-aspartate => H+ + N-carbamoyl-L-aspartate + phosphate in the cytoplasm. aspartate carbamoyltransferase, encoded by URA2.
- (S)-dihydroorotate + H2O <=> H+ + N-carbamoyl-L-aspartate in the cytoplasm. dihydroorotase, encoded by URA4.
- dCMP + H+ + H2O <=> ammonium + dUMP in the cytoplasm. dCMP deaminase, encoded by DCD1.
- 5,10-methylenetetrahydrofolate + dUMP => dihydrofolic acid + dTMP in the cytoplasm. thymidylate synthase, encoded by CDC21.
- ATP + dUMP => ADP + dUDP in the cytoplasm. uridylate kinase (dUMP), encoded by URA6.
- ATP + dUDP <=> ADP + dUTP in the cytoplasm. nucleoside diphosphate kinase, encoded by YNK1.
- dUTP + H2O => diphosphate + dUMP + H+ in the cytoplasm. dUTP diphosphatase, encoded by HAM1 or DUT1.
- dUMP + H2O => 2'-deoxyuridine + phosphate in the cytoplasm. 5'-nucleotidase (dUMP), no gene assigned.
- 2'-deoxyuridine + ATP => ADP + dUMP + H+ in the cytoplasm. deoxyuridine kinase (ATP:deoxyuridine), no gene assigned.
- (S)-dihydroorotate + fumarate => orotate + succinate in the cytoplasm. dihydoorotic acid dehydrogenase, encoded by URA1.
- diphosphate + orotidine 5'-(dihydrogen phosphate) <=> orotate + PRPP in the cytoplasm. orotate phosphoribosyltransferase, encoded by URA5 or URA10.
- ATP + dTDP => ADP + dTTP in the cytoplasm. nucleoside diphosphate kinase, encoded by YNK1.
- ATP + UDP => ADP + UTP in the cytoplasm. nucleoside-diphosphate kinase (ATP:UDP), encoded by YNK1.
- ATP + H2O + L-glutamine + UTP => ADP + CTP + 2 H+ + L-glutamate + phosphate in the cytoplasm. CTP synthase (glutamine), encoded by URA7 or URA8.
- CTP + H+ + TRX1 => dCTP + H2O + TRX1 disulphide in the cytoplasm. ribonucleoside-triphosphate reductase (CTP), encoded by TRX2. alternative MetaNetX ID MNXR137378 (PR #220) | model.S(601,742) curated (PR #222)
- ammonium + ATP + UTP => ADP + CTP + 2 H+ + phosphate in the cytoplasm. CTP synthase (NH3), encoded by URA7 or URA8.
- H+ + UTP + TRX1 => dUTP + H2O + TRX1 disulphide in the cytoplasm. ribonucleoside-triphosphate reductase (UTP), encoded by TRX2. alternative MetaNetX ID MNXR137379 (PR #220) | model.S(601,744) curated (PR #222)
- H+ + orotidine 5'-(dihydrogen phosphate) => CO2 + UMP in the cytoplasm. orotidine-5'-phosphate decarboxylase, encoded by URA3.
- ATP + UMP => ADP + UDP in the cytoplasm. UMP kinase, encoded by URA6.
- CDP + H+ + TRX1 => dCDP + H2O + TRX1 disulphide in the cytoplasm. ribonucleotide reductase, encoded by RNR1 or RNR4 or RNR3 or RNR2. alternative MetaNetX ID MNXR137339 (PR #220) | model.S(607,748) curated (PR #222)
- ATP + UMP => ADP + UDP in the cytoplasm. UMP kinase, encoded by URA6.
- ATP + dUMP => ADP + dUDP in the cytoplasm. uridylate kinase (dUMP), encoded by URA6.
- CMP + H2O => cytosine + ribose-5-phosphate in the cytoplasm. CMP nucleosidase, no gene assigned.
- cytosine + H+ + H2O => ammonium + uracil in the cytoplasm. cytosine deaminase, encoded by FCY1.
- phosphate + uridine <=> alpha-D-ribose 1-phosphate(2-) + uracil in the cytoplasm. pyrimidine-nucleoside phosphorylase (uracil), no gene assigned.
- ATP + CMP => ADP + CDP in the cytoplasm. cytidylate kinase (CMP), encoded by URA6.
- ATP + CDP => ADP + CTP in the cytoplasm. nucleoside diphosphate kinase, encoded by YNK1.
- CDP + H+ + TRX1 => dCDP + H2O + TRX1 disulphide in the cytoplasm. ribonucleotide reductase, encoded by RNR1 or RNR4 or RNR3 or RNR2. alternative MetaNetX ID MNXR137339 (PR #220) | model.S(601,747) curated (PR #222)
- ATP + dCDP => ADP + dCTP in the cytoplasm. nucleoside diphosphate kinase, encoded by YNK1.
- ATP + dCMP <=> ADP + dCDP in the cytoplasm. cytidylate kinase (dCMP), encoded by URA6.
- H2O + uridine 2'-phosphate => phosphate + uridine in the cytoplasm. alkaline phosphatase, no gene assigned.
- H2O + uridine => D-ribose + uracil in the cytoplasm. uridine hydrolase, encoded by URH1.
- H2O + 3'-UMP => phosphate + uridine in the cytoplasm. Uridine 3'-monophosphate phosphohydrolase, no gene assigned.
- H2O + cytidine 2'-phosphate => cytidine + phosphate in the cytoplasm. alkaline phosphatase, no gene assigned.
- cytidine + H2O => cytosine + D-ribose in the cytoplasm. cytidine nucleosidase, encoded by URH1. New rxns from databases curation (PR #304)
- H2O + thymidine 3'-monophosphate => phosphate + thymidine in the cytoplasm. deoxynucleotide 3'-phosphatase, no gene assigned.
- ATP + thymidine => ADP + dTMP + H+ in the cytoplasm. thymidine kinase (ATP:thymidine), no gene assigned.
- H2O + thymidine 5'-monophosphate => phosphate + thymidine in the cytoplasm. nucleotide-specific phosphatase (thymidine 5'-monophosphate), no gene assigned. added after the Biolog update (PR #149); thymidine 5'-monophosphate_P Source
- H+ + H2O + 5-methylcytosine => ammonium + thymine in the cytoplasm. 5-methylcytosine deaminase, encoded by FCY1. New rxns from databases curation (PR #304)
- ATP + CDP => ADP + CTP in the cytoplasm. nucleoside diphosphate kinase, encoded by YNK1. New rxns from databases curation (PR #304)
- ATP + dADP => ADP + dATP in the cytoplasm. nucleoside diphosphate kinase, encoded by YNK1. New rxns from databases curation (PR #304)
- ATP + dCDP => ADP + dCTP in the cytoplasm. nucleoside diphosphate kinase, encoded by YNK1. New rxns from databases curation (PR #304)
- ATP + dGDP => ADP + dGTP in the cytoplasm. nucleoside diphosphate kinase, encoded by YNK1. New rxns from databases curation (PR #304)
- ATP + dTDP => ADP + dTTP in the cytoplasm. nucleoside diphosphate kinase, encoded by YNK1. New rxns from databases curation (PR #304)
- ATP + GDP => ADP + GTP in the cytoplasm. nucleoside diphosphate kinase, encoded by YNK1. New rxns from databases curation (PR #304)
- ATP + IDP => ADP + ITP in the cytoplasm. nucleoside diphosphate kinase, encoded by YNK1. New rxns from databases curation (PR #304)
- ATP + dIDP <=> ADP + dITP in the cytoplasm. nucleoside diphosphate kinase, encoded by YNK1. New rxns from databases curation (PR #304)
- ATP + dUDP <=> ADP + dUTP in the cytoplasm. nucleoside diphosphate kinase, encoded by YNK1. New rxns from databases curation (PR #304)

Subsystem: Pyrimidine metabolism